A KEGG organism pathway
Organism: Kosakonia sp. CCTCC M2018092 (Prokaryotes > Bacteria > Enterobacteria > Kosakonia) (part 3 of 9)
Derived from the reference map by orthology, which does not show that the pathway is active here.

## Reaction sequence 17
Step 2: Isochorismate <=> 2-Succinyl-5-enolpyruvyl-6-hydroxy-3-cyclohexene-1-carboxylate. Isochorismate + 2-Oxoglutarate <=> 2-Succinyl-5-enolpyruvyl-6-hydroxy-3-cyclohexene-1-carboxylate + CO2 (R08165, EC 2.2.1.9). Catalysed by 2-succinyl-5-enolpyruvyl-6-hydroxy-3-cyclohexene-1-carboxylate synthase: EH164_07225.
Step 3: 2-Succinyl-5-enolpyruvyl-6-hydroxy-3-cyclohexene-1-carboxylate <=> (1R,6R)-6-Hydroxy-2-succinylcyclohexa-2,4-diene-1-carboxylate. 2-Succinyl-5-enolpyruvyl-6-hydroxy-3-cyclohexene-1-carboxylate <=> (1R,6R)-6-Hydroxy-2-succinylcyclohexa-2,4-diene-1-carboxylate + Pyruvate (R08166, EC 4.2.99.20). Catalysed by 2-succinyl-6-hydroxy-2,4-cyclohexadiene-1-carboxylate synthase: EH164_07230.
Step 4: (1R,6R)-6-Hydroxy-2-succinylcyclohexa-2,4-diene-1-carboxylate <=> 2-Succinylbenzoate. 2-Succinylbenzoate + H2O <=> (1R,6R)-6-Hydroxy-2-succinylcyclohexa-2,4-diene-1-carboxylate (R04031, EC 4.2.1.113). Catalysed by o-succinylbenzoate synthase: EH164_07240.
Step 5: 2-Succinylbenzoate <=> 2-Succinylbenzoyl-CoA. ATP + 2-Succinylbenzoate + CoA <=> AMP + Diphosphate + 2-Succinylbenzoyl-CoA (R04030, EC 6.2.1.26). Catalysed by o-succinylbenzoate---CoA ligase: EH164_07245.
Step 6: 2-Succinylbenzoyl-CoA <=> 1,4-Dihydroxy-2-naphthoyl-CoA. 2-Succinylbenzoyl-CoA <=> 1,4-Dihydroxy-2-naphthoyl-CoA + H2O (R07263, EC 4.1.3.36). Catalysed by naphthoate synthase: menB (EH164_07235).
Step 7: 1,4-Dihydroxy-2-naphthoyl-CoA <=> 1,4-Dihydroxy-2-naphthoate. 1,4-Dihydroxy-2-naphthoyl-CoA + H2O <=> 1,4-Dihydroxy-2-naphthoate + CoA (R07262, EC 3.1.2.28). Catalysed by 1,4-dihydroxy-2-naphthoyl-CoA hydrolase: EH164_12715.
Step 8: 1,4-Dihydroxy-2-naphthoate + all-trans-Polyprenyl diphosphate <=> Demethylmenaquinol. all-trans-Polyprenyl diphosphate + 1,4-Dihydroxy-2-naphthoate <=> Demethylmenaquinol + Diphosphate + CO2 (R10757, EC 2.5.1.74). Catalysed by 1,4-dihydroxy-2-naphthoate polyprenyltransferase: EH164_21845.
Step 9: Demethylmenaquinol <=> Menaquinol. Demethylmenaquinol + S-Adenosyl-L-methionine <=> Menaquinol + S-Adenosyl-L-homocysteine (R09736, EC 2.1.1.163). Catalysed by demethylmenaquinone methyltransferase / 2-methoxy-6-polyprenyl-1,4-benzoquinol methylase: ubiE (EH164_21320).

## Reaction sequence 18
Step 1: Chorismate <=> 4-Hydroxybenzoate. 4-Hydroxybenzoate + Pyruvate <=> Chorismate (R01302, EC 4.1.3.40). Catalysed by chorismate lyase: EH164_20800.
Step 2: 4-Hydroxybenzoate + all-trans-Polyprenyl diphosphate <=> 4-Hydroxy-3-polyprenylbenzoate. all-trans-Polyprenyl diphosphate + 4-Hydroxybenzoate <=> 4-Hydroxy-3-polyprenylbenzoate + Diphosphate (R05000, EC 2.5.1.39). Catalysed by 4-hydroxybenzoate polyprenyltransferase: EH164_20795.
Step 3: 4-Hydroxy-3-polyprenylbenzoate <=> 2-Polyprenylphenol. 2-Polyprenylphenol + CO2 <=> 4-Hydroxy-3-polyprenylbenzoate (R04985, EC 4.1.1.98). Catalysed by 4-hydroxy-3-polyprenylbenzoate decarboxylase: EH164_21280; flavin prenyltransferase: EH164_07020.
Step 4: 2-Polyprenylphenol <=> 2-Polyprenyl-6-hydroxyphenol. 2-Polyprenylphenol + NADPH + H+ + Oxygen <=> 2-Polyprenyl-6-hydroxyphenol + NADP+ + H2O (R08768, EC 1.14.13.240). Catalysed by 2-polyprenylphenol 6-hydroxylase: EH164_03630.
Step 5: 2-Polyprenyl-6-hydroxyphenol <=> 2-Polyprenyl-6-methoxyphenol. 2-Polyprenyl-6-hydroxyphenol + S-Adenosyl-L-methionine <=> 2-Polyprenyl-6-methoxyphenol + S-Adenosyl-L-homocysteine (R08769, EC 2.1.1.222). Catalysed by 2-polyprenyl-6-hydroxyphenyl methylase / 3-demethylubiquinone-9 3-methyltransferase: ubiG (EH164_07310).
Step 6: 2-Polyprenyl-6-methoxyphenol <=> 2-Methoxy-6-all-trans-polyprenyl-1,4-benzoquinol. 2-Polyprenyl-6-methoxyphenol + Oxygen <=> 2-Methoxy-6-all-trans-polyprenyl-1,4-benzoquinol + H2O (R12658, EC 1.14.13.-). Catalysed by 2-octaprenyl-6-methoxyphenol hydroxylase: EH164_03625.
Step 7: 2-Methoxy-6-all-trans-polyprenyl-1,4-benzoquinol <=> 5-Methoxy-2-methyl-3-(all-trans-polyprenyl)benzene-1,4-diol. S-Adenosyl-L-methionine + 2-Methoxy-6-all-trans-polyprenyl-1,4-benzoquinol <=> S-Adenosyl-L-homocysteine + 5-Methoxy-2-methyl-3-(all-trans-polyprenyl)benzene-1,4-diol (R09737, EC 2.1.1.201). Catalysed by demethylmenaquinone methyltransferase / 2-methoxy-6-polyprenyl-1,4-benzoquinol methylase: ubiE.
Step 8: 5-Methoxy-2-methyl-3-(all-trans-polyprenyl)benzene-1,4-diol <=> 3-Demethylubiquinol. 5-Methoxy-2-methyl-3-(all-trans-polyprenyl)benzene-1,4-diol + Reduced acceptor + Oxygen <=> 3-Demethylubiquinol + Acceptor + H2O (R12067, EC 1.14.99.60). Catalysed by 3-demethoxyubiquinol 3-hydroxylase: EH164_15905.
Step 9: 3-Demethylubiquinol <=> Ubiquinol. S-Adenosyl-L-methionine + 3-Demethylubiquinol <=> S-Adenosyl-L-homocysteine + Ubiquinol (R12657, EC 2.1.1.64). Catalysed by 2-polyprenyl-6-hydroxyphenyl methylase / 3-demethylubiquinone-9 3-methyltransferase: ubiG.

## Reaction sequence 19
Step 1: D-Glyceraldehyde 3-phosphate + Pyruvate <=> 1-Deoxy-D-xylulose 5-phosphate. Pyruvate + D-Glyceraldehyde 3-phosphate <=> 1-Deoxy-D-xylulose 5-phosphate + CO2 (R05636, EC 2.2.1.7). Catalysed by 1-deoxy-D-xylulose-5-phosphate synthase: EH164_17070.
Step 2: 1-Deoxy-D-xylulose 5-phosphate <=> 2-C-Methyl-D-erythritol 4-phosphate. 2-C-Methyl-D-erythritol 4-phosphate + NADP+ <=> 1-Deoxy-D-xylulose 5-phosphate + NADPH + H+ (R05688, EC 1.1.1.267). Catalysed by 1-deoxy-D-xylulose-5-phosphate reductoisomerase: EH164_18195.
Step 3: 2-C-Methyl-D-erythritol 4-phosphate <=> 4-(Cytidine 5'-diphospho)-2-C-methyl-D-erythritol. 2-C-Methyl-D-erythritol 4-phosphate + CTP <=> 4-(Cytidine 5'-diphospho)-2-C-methyl-D-erythritol + Diphosphate (R05633, EC 2.7.7.60). Catalysed by 2-C-methyl-D-erythritol 4-phosphate cytidylyltransferase: EH164_04175.
Step 4: 4-(Cytidine 5'-diphospho)-2-C-methyl-D-erythritol <=> 2-Phospho-4-(cytidine 5'-diphospho)-2-C-methyl-D-erythritol. 4-(Cytidine 5'-diphospho)-2-C-methyl-D-erythritol + ATP <=> 2-Phospho-4-(cytidine 5'-diphospho)-2-C-methyl-D-erythritol + ADP (R05634, EC 2.7.1.148). Catalysed by 4-diphosphocytidyl-2-C-methyl-D-erythritol kinase: EH164_10445.
Step 5: 2-Phospho-4-(cytidine 5'-diphospho)-2-C-methyl-D-erythritol <=> 2-C-Methyl-D-erythritol 2,4-cyclodiphosphate. 2-Phospho-4-(cytidine 5'-diphospho)-2-C-methyl-D-erythritol <=> 2-C-Methyl-D-erythritol 2,4-cyclodiphosphate + CMP (R05637, EC 4.6.1.12). Catalysed by 2-C-methyl-D-erythritol 2,4-cyclodiphosphate synthase: EH164_04180.
Step 6: 2-C-Methyl-D-erythritol 2,4-cyclodiphosphate <=> 1-Hydroxy-2-methyl-2-butenyl 4-diphosphate. 2-C-Methyl-D-erythritol 2,4-cyclodiphosphate + 2 Reduced ferredoxin <=> 1-Hydroxy-2-methyl-2-butenyl 4-diphosphate + H2O + 2 Oxidized ferredoxin (R08689, EC 1.17.7.1). Catalysed by (E)-4-hydroxy-3-methylbut-2-enyl-diphosphate synthase: EH164_05795. Alternatively: 1-Hydroxy-2-methyl-2-butenyl 4-diphosphate + H2O + Oxidized flavodoxin <=> 2-C-Methyl-D-erythritol 2,4-cyclodiphosphate + Reduced flavodoxin (R10859, EC 1.17.7.3). Catalysed by (E)-4-hydroxy-3-methylbut-2-enyl-diphosphate synthase: EH164_05795.
Step 7: 1-Hydroxy-2-methyl-2-butenyl 4-diphosphate <=> Isopentenyl diphosphate. 1-Hydroxy-2-methyl-2-butenyl 4-diphosphate + 2 Reduced ferredoxin + 2 H+ <=> Isopentenyl diphosphate + 2 Oxidized ferredoxin + H2O (R05884, EC 1.17.7.4). Catalysed by 4-hydroxy-3-methylbut-2-en-1-yl diphosphate reductase: EH164_18815.
Step 8: Isopentenyl diphosphate <=> Dimethylallyl diphosphate (R01123, EC 5.3.3.2). Catalysed by isopentenyl-diphosphate Delta-isomerase: EH164_13640.

## Reaction sequence 20 (genes listed for only part of it)
Step 1: Sulfur-carrier protein <=> Adenylyl-[sulfur-carrier protein]. Sulfur-carrier protein + ATP <=> Adenylyl-[sulfur-carrier protein] + Diphosphate (R07459, EC 2.7.7.73). Catalysed by sulfur carrier protein ThiS adenylyltransferase: EH164_21075.
Step 2: Adenylyl-[sulfur-carrier protein] <=> Thiocarboxy-[sulfur-carrier protein]. [Enzyme]-S-sulfanylcysteine + Adenylyl-[sulfur-carrier protein] + Reduced acceptor <=> AMP + Thiocarboxy-[sulfur-carrier protein] + [Enzyme]-cysteine + Acceptor (R07461, EC 2.8.1.4). Catalysed by tRNA uracil 4-sulfurtransferase: thiI (EH164_17055).
Step 3: New starting compound: L-Tyrosine <=> Iminoglycine. L-Tyrosine + S-Adenosyl-L-methionine + Reduced acceptor <=> Iminoglycine + 4-Cresol + 5'-Deoxyadenosine + L-Methionine + Acceptor (R10246, EC 4.1.99.19). Catalysed by 2-iminoacetate synthase: thiH (EH164_21090).
Step 4: 1-Deoxy-D-xylulose 5-phosphate + Iminoglycine + Thiocarboxy-[sulfur-carrier protein] <=> 2-[(2R,5Z)-2-Carboxy-4-methylthiazol-5(2H)-ylidene]ethyl phosphate. 1-Deoxy-D-xylulose 5-phosphate + Iminoglycine + Thiocarboxy-[sulfur-carrier protein] <=> 2-[(2R,5Z)-2-Carboxy-4-methylthiazol-5(2H)-ylidene]ethyl phosphate + Sulfur-carrier protein + 2 H2O (R10247, EC 2.8.1.10). Catalysed by thiazole synthase: EH164_21085.
Step 5: 2-[(2R,5Z)-2-Carboxy-4-methylthiazol-5(2H)-ylidene]ethyl phosphate <=> 2-(2-Carboxy-4-methylthiazol-5-yl)ethyl phosphate. Reaction R09977. No gene is listed for this step.
Step 6: New starting compound: Aminoimidazole ribotide <=> 4-Amino-2-methyl-5-(phosphooxymethyl)pyrimidine. Aminoimidazole ribotide + S-Adenosyl-L-methionine <=> 4-Amino-2-methyl-5-(phosphooxymethyl)pyrimidine + 5'-Deoxyadenosine + L-Methionine + Formate + CO (R03472, EC 4.1.99.17). Catalysed by phosphomethylpyrimidine synthase: thiC (EH164_21065).
Step 7: 4-Amino-2-methyl-5-(phosphooxymethyl)pyrimidine <=> 4-Amino-5-hydroxymethyl-2-methylpyrimidine diphosphate. ATP + 4-Amino-2-methyl-5-(phosphooxymethyl)pyrimidine <=> ADP + 4-Amino-5-hydroxymethyl-2-methylpyrimidine diphosphate (R04509, EC 2.7.4.7). Catalysed by hydroxymethylpyrimidine/phosphomethylpyrimidine kinase: thiD (EH164_07855).
Step 8: 4-Amino-5-hydroxymethyl-2-methylpyrimidine diphosphate + 2-(2-Carboxy-4-methylthiazol-5-yl)ethyl phosphate <=> Thiamin monophosphate. 4-Amino-5-hydroxymethyl-2-methylpyrimidine diphosphate + 2-(2-Carboxy-4-methylthiazol-5-yl)ethyl phosphate <=> Thiamin monophosphate + Diphosphate + CO2 (R10712, EC 2.5.1.3). Catalysed by thiamine-phosphate pyrophosphorylase: EH164_21070.
Step 9: Thiamin monophosphate <=> Thiamin diphosphate. ATP + Thiamin monophosphate <=> ADP + Thiamin diphosphate (R00617, EC 2.7.4.16). Catalysed by thiamine-monophosphate kinase: EH164_17090.

## Reaction sequence 21
Step 1: ADP <=> dADP. dADP + Thioredoxin disulfide + H2O <=> Thioredoxin + ADP (R02017, EC 1.17.4.1). Catalysed by ribonucleoside-diphosphate reductase alpha chain: nrdE (EH164_04715), EH164_07300; ribonucleoside-diphosphate reductase beta chain: nrdF (EH164_04710), EH164_07295.
Step 2: dADP <=> dATP. ATP + dADP <=> ADP + dATP (R01137, EC 2.7.4.6). Catalysed by nucleoside-diphosphate kinase: EH164_05780.
Step 3: New starting compound: GDP <=> dGDP. dGDP + Thioredoxin disulfide + H2O <=> GDP + Thioredoxin (R02019, EC 1.17.4.1). Catalysed by ribonucleoside-diphosphate reductase alpha chain: nrdE, EH164_07300; ribonucleoside-diphosphate reductase beta chain: nrdF, EH164_07295.
Step 4: dGDP <=> dGTP. ATP + dGDP <=> ADP + dGTP (R01857, EC 2.7.4.6). Catalysed by nucleoside-diphosphate kinase: EH164_05780.
Step 5: New starting compound: CDP <=> dCDP. dCDP + Thioredoxin disulfide + H2O <=> Thioredoxin + CDP (R02024, EC 1.17.4.1). Catalysed by ribonucleoside-diphosphate reductase alpha chain: nrdE, EH164_07300; ribonucleoside-diphosphate reductase beta chain: nrdF, EH164_07295.
Step 6: dCDP <=> dCTP. ATP + dCDP <=> ADP + dCTP (R02326, EC 2.7.4.6). Catalysed by nucleoside-diphosphate kinase: EH164_05780.
Step 7: New starting compound: UDP <=> dUDP. dUDP + Thioredoxin disulfide + H2O <=> Thioredoxin + UDP (R02018, EC 1.17.4.1). Catalysed by ribonucleoside-diphosphate reductase alpha chain: nrdE, EH164_07300; ribonucleoside-diphosphate reductase beta chain: nrdF, EH164_07295.
Step 8: dUDP <=> dUTP. ATP + dUDP <=> ADP + dUTP (R02331, EC 2.7.4.6). Catalysed by nucleoside-diphosphate kinase: EH164_05780.

## Reaction sequence 22
Step 1: Oxaloacetate <=> Phosphoenolpyruvate. ATP + Oxaloacetate <=> ADP + Phosphoenolpyruvate + CO2 (R00341, EC 4.1.1.49). Catalysed by phosphoenolpyruvate carboxykinase (ATP): pckA (EH164_01570).
Step 2: Phosphoenolpyruvate <=> 2-Phospho-D-glycerate. Reaction R00658 (EH164_17855), as in step 9 of reaction sequence 12.
Step 3: 2-Phospho-D-glycerate <=> 3-Phospho-D-glycerate. Reaction R01518 (EH164_15545, EH164_00590, gpmB), as in step 8 of reaction sequence 12.
Step 4: 3-Phospho-D-glycerate <=> 3-Phospho-D-glyceroyl phosphate. Reaction R01512 (EH164_03560), as in step 7 of reaction sequence 12.
Step 5: 3-Phospho-D-glyceroyl phosphate <=> D-Glyceraldehyde 3-phosphate. Reaction R01061 (gap, EH164_13080), as in step 6 of reaction sequence 12.
Step 6: D-Glyceraldehyde 3-phosphate <=> Glycerone phosphate. Reaction R01015 (EH164_21890), as in step 5 of reaction sequence 12.
Step 7: Glycerone phosphate + D-Glyceraldehyde 3-phosphate <=> D-Fructose 1,6-bisphosphate. Reaction R01068 (EH164_03565, EH164_20505, EH164_07860), as in step 4 of reaction sequence 12.
Step 8: D-Fructose 1,6-bisphosphate <=> D-Fructose 6-phosphate. D-Fructose 1,6-bisphosphate + H2O <=> D-Fructose 6-phosphate + Orthophosphate (R00762, EC 3.1.3.11). Catalysed by fructose-1,6-bisphosphatase II: glpX (EH164_21870); fructose-1,6-bisphosphatase I: EH164_19875.

## Reaction sequence 23
Step 1: L-Glutamyl-tRNA(Glu) <=> (S)-4-Amino-5-oxopentanoate. Reaction R04109 (EH164_10455), as in step 2 of reaction sequence 7.
Step 2: (S)-4-Amino-5-oxopentanoate <=> 5-Aminolevulinate. Reaction R02272 (hemL), as in step 3 of reaction sequence 7.
Step 3: 5-Aminolevulinate <=> Porphobilinogen. Reaction R00036 (EH164_17420), as in step 4 of reaction sequence 7.
Step 4: Porphobilinogen <=> Hydroxymethylbilane. Reaction R00084 (EH164_21465), as in step 5 of reaction sequence 7.
Step 5: Hydroxymethylbilane <=> Uroporphyrinogen III. Reaction R03165 (EH164_21470), as in step 6 of reaction sequence 7.
Step 6: Uroporphyrinogen III <=> Precorrin 2. 2 S-Adenosyl-L-methionine + Uroporphyrinogen III <=> 2 S-Adenosyl-L-homocysteine + Precorrin 2 (R03194, EC 2.1.1.107). Catalysed by uroporphyrin-III C-methyltransferase / precorrin-2 dehydrogenase / sirohydrochlorin ferrochelatase: cobA (EH164_01670), cobA (EH164_04145); uroporphyrin-III C-methyltransferase: EH164_21475.
Step 7: Precorrin 2 <=> Sirohydrochlorin. Precorrin 2 + NAD+ <=> Sirohydrochlorin + NADH + H+ (R03947, EC 1.3.1.76). Catalysed by uroporphyrin-III C-methyltransferase / precorrin-2 dehydrogenase / sirohydrochlorin ferrochelatase: cobA.
Step 8: Sirohydrochlorin <=> Siroheme. Siroheme + 2 H+ <=> Fe2+ + Sirohydrochlorin (R02864, EC 4.99.1.4). Catalysed by uroporphyrin-III C-methyltransferase / precorrin-2 dehydrogenase / sirohydrochlorin ferrochelatase: cobA.

## Reaction sequence 24
Step 1: Chorismate <=> 4-Hydroxybenzoate. Reaction R01302 (EH164_20800), as in step 1 of reaction sequence 18.
Step 2: 4-Hydroxybenzoate + all-trans-Polyprenyl diphosphate <=> 4-Hydroxy-3-polyprenylbenzoate. Reaction R05000 (EH164_20795), as in step 2 of reaction sequence 18.
Step 3: 4-Hydroxy-3-polyprenylbenzoate <=> 2-Polyprenylphenol. Reaction R04985 (EH164_21280, EH164_07020), as in step 3 of reaction sequence 18.
Step 4: 2-Polyprenylphenol <=> 2-Polyprenyl-6-hydroxyphenol. 2-Polyprenylphenol + Prephenate + Acceptor <=> 2-Polyprenyl-6-hydroxyphenol + Phenylpyruvate + CO2 + Reduced acceptor (R13439, EC 1.97.1.15). Catalysed by 2-(all-trans-polyprenyl)phenol 6-hydroxylase (prephenate) UbiU: EH164_02615; 2-(all-trans-polyprenyl)phenol 6-hydroxylase (prephenate) UbiV: EH164_02610.
Step 5: 2-Polyprenyl-6-hydroxyphenol <=> 2-Polyprenyl-6-methoxyphenol. Reaction R08769 (ubiG), as in step 5 of reaction sequence 18.
Step 6: 2-Polyprenyl-6-methoxyphenol <=> 2-Methoxy-6-all-trans-polyprenyl-1,4-benzoquinol. 2-Polyprenyl-6-methoxyphenol + Prephenate + Acceptor <=> 2-Methoxy-6-all-trans-polyprenyl-1,4-benzoquinol + Phenylpyruvate + CO2 + Reduced acceptor (R13440, EC 1.97.1.15). Catalysed by 2-(all-trans-polyprenyl)phenol 6-hydroxylase (prephenate) UbiU: EH164_02615; 2-(all-trans-polyprenyl)phenol 6-hydroxylase (prephenate) UbiV: EH164_02610.
Step 7: 2-Methoxy-6-all-trans-polyprenyl-1,4-benzoquinol <=> 5-Methoxy-2-methyl-3-(all-trans-polyprenyl)benzene-1,4-diol. Reaction R09737 (ubiE), as in step 7 of reaction sequence 18.
Step 8: 5-Methoxy-2-methyl-3-(all-trans-polyprenyl)benzene-1,4-diol <=> 3-Demethylubiquinol. 5-Methoxy-2-methyl-3-(all-trans-polyprenyl)benzene-1,4-diol + Prephenate + Acceptor <=> 3-Demethylubiquinol + Phenylpyruvate + CO2 + Reduced acceptor (R13441, EC 1.97.1.15). Catalysed by 2-(all-trans-polyprenyl)phenol 6-hydroxylase (prephenate) UbiU: EH164_02615; 2-(all-trans-polyprenyl)phenol 6-hydroxylase (prephenate) UbiV: EH164_02610.
Step 9: 3-Demethylubiquinol <=> Ubiquinol. Reaction R12657 (ubiG), as in step 9 of reaction sequence 18.

## Reaction sequence 25
Step 1: GTP <=> Formamidopyrimidine nucleoside triphosphate. Reaction R00428 (folE), as in step 1 of reaction sequence 3.
Step 2: Formamidopyrimidine nucleoside triphosphate <=> 2,5-Diaminopyrimidine nucleoside triphosphate. Reaction R05046 (folE), as in step 2 of reaction sequence 3.
Step 3: 2,5-Diaminopyrimidine nucleoside triphosphate <=> 2,5-Diamino-6-(5'-triphosphoryl-3',4'-trihydroxy-2'-oxopentyl)-amino-4-oxopyrimidine. Reaction R05048 (folE), as in step 3 of reaction sequence 3.
Step 4: 2,5-Diamino-6-(5'-triphosphoryl-3',4'-trihydroxy-2'-oxopentyl)-amino-4-oxopyrimidine <=> 7,8-Dihydroneopterin 3'-triphosphate. Reaction R04639 (folE), as in step 4 of reaction sequence 3.
Step 5: 7,8-Dihydroneopterin 3'-triphosphate <=> 6-Carboxy-5,6,7,8-tetrahydropterin. 7,8-Dihydroneopterin 3'-triphosphate + H2O <=> 6-Carboxy-5,6,7,8-tetrahydropterin + Acetaldehyde + Triphosphate (R09959, EC 4.1.2.50). Catalysed by 6-pyruvoyltetrahydropterin/6-carboxytetrahydropterin synthase: queD (EH164_17830), queD (EH164_19590).
Step 6: 6-Carboxy-5,6,7,8-tetrahydropterin <=> 7-Carboxy-7-carbaguanine. 6-Carboxy-5,6,7,8-tetrahydropterin <=> 7-Carboxy-7-carbaguanine + Ammonia (R10002, EC 4.3.99.3). Catalysed by 7-carboxy-7-deazaguanine synthase: queE (EH164_17835).
Step 7: 7-Carboxy-7-carbaguanine <=> 7-Cyano-7-carbaguanine. 2 ATP + Ammonia + 7-Carboxy-7-carbaguanine <=> 2 AMP + 2 Diphosphate + 7-Cyano-7-carbaguanine (R09978, EC 6.3.4.20). Catalysed by 7-cyano-7-deazaguanine synthase: queC (EH164_16950).
Step 8: 7-Cyano-7-carbaguanine <=> 7-Aminomethyl-7-carbaguanine. 7-Aminomethyl-7-carbaguanine + 2 NADP+ <=> 7-Cyano-7-carbaguanine + 2 NADPH + 2 H+ (R07605, EC 1.7.1.13). Catalysed by 7-cyano-7-deazaguanine reductase: queF (EH164_17930).

## Reaction sequence 26
Step 1: Phosphoenolpyruvate + D-Erythrose 4-phosphate <=> 2-Dehydro-3-deoxy-D-arabino-heptonate 7-phosphate. Phosphoenolpyruvate + D-Erythrose 4-phosphate + H2O <=> 2-Dehydro-3-deoxy-D-arabino-heptonate 7-phosphate + Orthophosphate (R01826, EC 2.5.1.54). Catalysed by 3-deoxy-7-phosphoheptulonate synthase: EH164_05420, aroH (EH164_12755), aroG (EH164_15550).
Step 2: 2-Dehydro-3-deoxy-D-arabino-heptonate 7-phosphate <=> 3-Dehydroquinate. 2-Dehydro-3-deoxy-D-arabino-heptonate 7-phosphate <=> 3-Dehydroquinate + Orthophosphate (R03083, EC 4.2.3.4). Catalysed by 3-dehydroquinate synthase: EH164_01640.
Step 3: 3-Dehydroquinate <=> 3-Dehydroshikimate. 3-Dehydroquinate <=> 3-Dehydroshikimate + H2O (R03084, EC 4.2.1.10). Catalysed by 3-dehydroquinate dehydratase II: aroQ (EH164_02190).
Step 4: 3-Dehydroshikimate <=> Shikimate. Shikimate + NADP+ <=> 3-Dehydroshikimate + NADPH + H+ (R02413, EC 1.1.1.25). Catalysed by shikimate dehydrogenase: EH164_02070.
Step 5: Shikimate <=> Shikimate 3-phosphate. ATP + Shikimate <=> ADP + Shikimate 3-phosphate (R02412, EC 2.7.1.71). Catalysed by shikimate kinase: aroK (EH164_01635), aroL (EH164_17345).
Step 6: Shikimate 3-phosphate <=> 5-O-(1-Carboxyvinyl)-3-phosphoshikimate. Phosphoenolpyruvate + Shikimate 3-phosphate <=> Orthophosphate + 5-O-(1-Carboxyvinyl)-3-phosphoshikimate (R03460, EC 2.5.1.19). Catalysed by 3-phosphoshikimate 1-carboxyvinyltransferase: aroA (EH164_14640).
Step 7: 5-O-(1-Carboxyvinyl)-3-phosphoshikimate <=> Chorismate. 5-O-(1-Carboxyvinyl)-3-phosphoshikimate <=> Chorismate + Orthophosphate (R01714, EC 4.2.3.5). Catalysed by chorismate synthase: EH164_06925.

## Reaction sequence 27
Step 1: D-Erythrose 4-phosphate <=> 4-Phospho-D-erythronate. D-Erythrose 4-phosphate + NAD+ + H2O <=> 4-Phospho-D-erythronate + NADH + H+ (R01825, EC 1.2.1.72). Catalysed by D-erythrose 4-phosphate dehydrogenase: EH164_03555.
Step 2: 4-Phospho-D-erythronate <=> 2-Oxo-3-hydroxy-4-phosphobutanoate. 4-Phospho-D-erythronate + NAD+ <=> 2-Oxo-3-hydroxy-4-phosphobutanoate + NADH + H+ (R04210, EC 1.1.1.290). Catalysed by erythronate-4-phosphate dehydrogenase: pdxB (EH164_06975).
Step 3: 2-Oxo-3-hydroxy-4-phosphobutanoate <=> O-Phospho-4-hydroxy-L-threonine. O-Phospho-4-hydroxy-L-threonine + 2-Oxoglutarate <=> 2-Oxo-3-hydroxy-4-phosphobutanoate + L-Glutamate (R05085, EC 2.6.1.52). Catalysed by phosphoserine aminotransferase: serC (EH164_14645).
Step 4: O-Phospho-4-hydroxy-L-threonine <=> 2-Amino-3-oxo-4-phosphonooxybutyrate. O-Phospho-4-hydroxy-L-threonine + NAD+ <=> 2-Amino-3-oxo-4-phosphonooxybutyrate + NADH + H+ (R05681, EC 1.1.1.262). Catalysed by 4-hydroxythreonine-4-phosphate dehydrogenase: pdxA (EH164_18750).
Step 5: 2-Amino-3-oxo-4-phosphonooxybutyrate <=> 3-Amino-2-oxopropyl phosphate. 2-Amino-3-oxo-4-phosphonooxybutyrate <=> 3-Amino-2-oxopropyl phosphate + CO2 (R07406, EC 1.1.1.262). Catalysed by 4-hydroxythreonine-4-phosphate dehydrogenase: pdxA.
Step 6: 3-Amino-2-oxopropyl phosphate <=> Pyridoxine phosphate. 3-Amino-2-oxopropyl phosphate + 1-Deoxy-D-xylulose 5-phosphate <=> Pyridoxine phosphate + Orthophosphate + 2 H2O (R05838, EC 2.6.99.2). Catalysed by pyridoxine 5-phosphate synthase: EH164_05590.
Step 7: Pyridoxine phosphate <=> Pyridoxal phosphate. Pyridoxine phosphate + Oxygen <=> Hydrogen peroxide + Pyridoxal phosphate (R00278, EC 1.4.3.5). Catalysed by pyridoxamine 5'-phosphate oxidase: pdxH (EH164_12500).

## Reaction sequence 28
Step 1: D-Fructose 6-phosphate <=> D-Glucosamine 6-phosphate. L-Glutamine + D-Fructose 6-phosphate <=> L-Glutamate + D-Glucosamine 6-phosphate (R00768, EC 2.6.1.16). Catalysed by glutamine---fructose-6-phosphate transaminase (isomerizing): glmS (EH164_22315).
Step 2: D-Glucosamine 6-phosphate <=> alpha-D-Glucosamine 1-phosphate. alpha-D-Glucosamine 1-phosphate <=> D-Glucosamine 6-phosphate (R02060, EC 5.4.2.10). Catalysed by phosphoglucosamine mutase: EH164_02525.
Step 3: alpha-D-Glucosamine 1-phosphate <=> N-Acetyl-alpha-D-glucosamine 1-phosphate. Acetyl-CoA + alpha-D-Glucosamine 1-phosphate <=> CoA + N-Acetyl-alpha-D-glucosamine 1-phosphate (R05332, EC 2.3.1.157). Catalysed by bifunctional UDP-N-acetylglucosamine pyrophosphorylase / glucosamine-1-phosphate N-acetyltransferase: glmU (EH164_22310).
Step 4: N-Acetyl-alpha-D-glucosamine 1-phosphate <=> UDP-N-acetyl-alpha-D-glucosamine. UTP + N-Acetyl-alpha-D-glucosamine 1-phosphate <=> Diphosphate + UDP-N-acetyl-alpha-D-glucosamine (R00416, EC 2.7.7.23). Catalysed by bifunctional UDP-N-acetylglucosamine pyrophosphorylase / glucosamine-1-phosphate N-acetyltransferase: glmU.
Step 5: UDP-N-acetyl-alpha-D-glucosamine <=> UDP-N-acetyl-3-(1-carboxyvinyl)-D-glucosamine. Phosphoenolpyruvate + UDP-N-acetyl-alpha-D-glucosamine <=> UDP-N-acetyl-3-(1-carboxyvinyl)-D-glucosamine + Orthophosphate (R00660, EC 2.5.1.7). Catalysed by UDP-N-acetylglucosamine 1-carboxyvinyltransferase: murA (EH164_02460).
Step 6: UDP-N-acetyl-3-(1-carboxyvinyl)-D-glucosamine <=> UDP-N-acetylmuramate. UDP-N-acetylmuramate + NAD+ <=> UDP-N-acetyl-3-(1-carboxyvinyl)-D-glucosamine + NADH + H+ (R03191, EC 1.3.1.98). Catalysed by UDP-N-acetylmuramate dehydrogenase: EH164_21195. Alternatively: UDP-N-acetylmuramate + NADP+ <=> UDP-N-acetyl-3-(1-carboxyvinyl)-D-glucosamine + NADPH + H+ (R03192, EC 1.3.1.98). Catalysed by UDP-N-acetylmuramate dehydrogenase: EH164_21195.

## Reaction sequence 29
Step 1: Chorismate <=> Anthranilate. Chorismate + Ammonia <=> Anthranilate + Pyruvate + H2O (R00985, EC 4.1.3.27). Catalysed by anthranilate synthase component I: EH164_10720; anthranilate synthase/phosphoribosyltransferase: trpD (EH164_10715). Alternatively: Chorismate + L-Glutamine <=> Anthranilate + Pyruvate + L-Glutamate (R00986, EC 4.1.3.27). Catalysed by anthranilate synthase component I: EH164_10720; anthranilate synthase/phosphoribosyltransferase: trpD.
Step 2: Anthranilate <=> N-(5-Phospho-D-ribosyl)anthranilate. N-(5-Phospho-D-ribosyl)anthranilate + Diphosphate <=> Anthranilate + 5-Phospho-alpha-D-ribose 1-diphosphate (R01073, EC 2.4.2.18). Catalysed by anthranilate synthase/phosphoribosyltransferase: trpD.
Step 3: N-(5-Phospho-D-ribosyl)anthranilate <=> 1-(2-Carboxyphenylamino)-1-deoxy-D-ribulose 5-phosphate (R03509, EC 5.3.1.24). Catalysed by indole-3-glycerol phosphate synthase / phosphoribosylanthranilate isomerase: trpF (EH164_10710).
Step 4: 1-(2-Carboxyphenylamino)-1-deoxy-D-ribulose 5-phosphate <=> Indoleglycerol phosphate. 1-(2-Carboxyphenylamino)-1-deoxy-D-ribulose 5-phosphate <=> Indoleglycerol phosphate + CO2 + H2O (R03508, EC 4.1.1.48). Catalysed by indole-3-glycerol phosphate synthase / phosphoribosylanthranilate isomerase: trpF.
Step 5: Indoleglycerol phosphate <=> L-Tryptophan. L-Serine + Indoleglycerol phosphate <=> L-Tryptophan + D-Glyceraldehyde 3-phosphate + H2O (R02722, EC 4.2.1.20). Catalysed by tryptophan synthase alpha chain: EH164_10700; tryptophan synthase beta chain: trpB (EH164_10705).

## Reaction sequence 30
Step 1: L-Glutamine <=> Carbamoyl phosphate. 2 ATP + L-Glutamine + HCO3- + H2O <=> 2 ADP + Orthophosphate + L-Glutamate + Carbamoyl phosphate (R00575, EC 6.3.5.5). Catalysed by carbamoyl-phosphate synthase large subunit: EH164_18795; carbamoyl-phosphate synthase small subunit: EH164_18800.
Step 2: Carbamoyl phosphate <=> N-Carbamoyl-L-aspartate. Carbamoyl phosphate + L-Aspartate <=> Orthophosphate + N-Carbamoyl-L-aspartate (R01397, EC 2.1.3.2). Catalysed by aspartate carbamoyltransferase catalytic subunit: pyrB (EH164_19760); aspartate carbamoyltransferase regulatory subunit: EH164_19765.
Step 3: N-Carbamoyl-L-aspartate <=> (S)-Dihydroorotate. (S)-Dihydroorotate + H2O <=> N-Carbamoyl-L-aspartate (R01993, EC 3.5.2.3). Catalysed by dihydroorotase: EH164_13955, EH164_19820.
Step 4: (S)-Dihydroorotate <=> Orotate. (S)-Dihydroorotate + Quinone <=> Orotate + Hydroquinone (R01868, EC 1.3.5.2). Catalysed by dihydroorotate dehydrogenase: EH164_14480.
Step 5: Orotate + 5-Phospho-alpha-D-ribose 1-diphosphate <=> Orotidine 5'-phosphate. Orotidine 5'-phosphate + Diphosphate <=> Orotate + 5-Phospho-alpha-D-ribose 1-diphosphate (R01870, EC 2.4.2.10). Catalysed by orotate phosphoribosyltransferase: EH164_00445.
Step 6: Orotidine 5'-phosphate <=> UMP. Orotidine 5'-phosphate <=> UMP + CO2 (R00965, EC 4.1.1.23). Catalysed by orotidine-5'-phosphate decarboxylase: EH164_10800.

## Reaction sequence 31
Step 1: Acetyl-CoA + Oxaloacetate <=> Citrate. Reaction R00351 (EH164_15700), as in step 1 of reaction sequence 4.
Step 2: Citrate <=> cis-Aconitate. Reaction R01325 (acnA, acnB), as in step 2 of reaction sequence 4.
Step 3: cis-Aconitate <=> Isocitrate. Reaction R01900 (acnA, acnB), as in step 2 of reaction sequence 4.
Step 4: Isocitrate <=> Glyoxylate. Isocitrate <=> Succinate + Glyoxylate (R00479, EC 4.1.3.1). Catalysed by isocitrate/methylisocitrate lyase: aceA (EH164_20975).
Step 5: Acetyl-CoA + Glyoxylate <=> (S)-Malate. (S)-Malate + CoA <=> Acetyl-CoA + H2O + Glyoxylate (R00472, EC 2.3.3.9). Catalysed by malate synthase: EH164_20980.
Step 6: (S)-Malate <=> Oxaloacetate. Reaction R00342 (EH164_02295), as in step 10 of reaction sequence 4.

## Reaction sequence 32 (genes listed for only part of it)
Step 1: Geranylgeranyl diphosphate <=> Prephytoene diphosphate. 2 Geranylgeranyl diphosphate <=> Diphosphate + Prephytoene diphosphate (R02065, EC 2.5.1.32). Catalysed by 15-cis-phytoene synthase: EH164_13620.
Step 2: Prephytoene diphosphate <=> 15-cis-Phytoene. Prephytoene diphosphate <=> Diphosphate + 15-cis-Phytoene (R04218, EC 2.5.1.32). Catalysed by 15-cis-phytoene synthase: EH164_13620.
Step 3: 15-cis-Phytoene <=> 15,9'-dicis-Phytofluene. Reaction R09653. No gene is listed for this step.
Step 4: 15,9'-dicis-Phytofluene <=> 9,15,9'-tricis-zeta-Carotene. Reaction R09654. No gene is listed for this step.
Step 5: 9,15,9'-tricis-zeta-Carotene <=> 9,9'-dicis-zeta-Carotene. Reaction R09655. No gene is listed for this step.
Step 6: 9,9'-dicis-zeta-Carotene <=> 7,9,9'-tricis-Neurosporene. Reaction R09656. No gene is listed for this step.
Step 7: 7,9,9'-tricis-Neurosporene <=> 7,9,7',9'-tetracis-Lycopene. Reaction R09658. No gene is listed for this step.
Step 8: 7,9,7',9'-tetracis-Lycopene <=> Lycopene. Reaction R07512. No gene is listed for this step.
Step 9: From the product of step 2: 15-cis-Phytoene <=> all-trans-Phytofluene. 15-cis-Phytoene + Acceptor <=> all-trans-Phytofluene + Reduced acceptor (R09692, EC 1.3.99.28, 1.3.99.29, 1.3.99.31). Catalysed by phytoene desaturase: EH164_13625.
Step 10: all-trans-Phytofluene <=> all-trans-zeta-Carotene. all-trans-Phytofluene + Acceptor <=> all-trans-zeta-Carotene + Reduced acceptor (R04787, EC 1.3.99.28, 1.3.99.29, 1.3.99.31). Catalysed by phytoene desaturase: EH164_13625.
Step 11: all-trans-zeta-Carotene <=> all-trans-Neurosporene. all-trans-zeta-Carotene + Reduced acceptor + Oxygen <=> all-trans-Neurosporene + 2 H2O + Acceptor (R04798, EC 1.3.99.26, 1.3.99.28, 1.3.99.31). Catalysed by phytoene desaturase: EH164_13625.
Step 12: all-trans-Neurosporene <=> Lycopene. all-trans-Neurosporene + Reduced acceptor + Oxygen <=> Lycopene + Acceptor + 2 H2O (R04800, EC 1.3.99.26, 1.3.99.31). Catalysed by phytoene desaturase: EH164_13625.

The pathway described above: Metabolic pathways - Kosakonia sp. CCTCC M2018092
KEGG pathway kot01100
